Degradation of aromatic compounds - Sinorhizobium meliloti BL225C
KEGG pathway smq01220
Organism: Sinorhizobium meliloti BL225C (Prokaryotes > Bacteria > Alphaproteobacteria > Sinorhizobium)
Genes are placed on KEGG's reference pathway by orthology. The organism may not use every step.
Only part of this genome's gene assignments is listed here.
Class: Pathway map

## Reactions
  trans-Cinnamate => cis-3-(3-Carboxyethenyl)-3,5-cyclohexadiene-1,2-diol. trans-Cinnamate + Oxygen + NADH + H+ <=> cis-3-(3-Carboxyethenyl)-3,5-cyclohexadiene-1,2-diol + NAD+ (R06783, EC 1.14.12.19). Catalysed by 3-phenylpropionate/trans-cinnamate dioxygenase ferredoxin reductase component: SinmeB_0404, SinmeB_2353, SinmeB_2357, SinmeB_4105, SinmeB_5874; 3-phenylpropionate/trans-cinnamate dioxygenase ferredoxin component: SinmeB_4106.
  3,4-Dihydroxybenzoate => 3-Carboxy-cis,cis-muconate. 3,4-Dihydroxybenzoate + Oxygen <=> 3-Carboxy-cis,cis-muconate (R01631, EC 1.13.11.3). Catalysed by protocatechuate 3,4-dioxygenase, beta subunit: SinmeB_4746.
  3-Carboxy-cis,cis-muconate => 2-Carboxy-2,5-dihydro-5-oxofuran-2-acetate. 2-Carboxy-2,5-dihydro-5-oxofuran-2-acetate <=> 3-Carboxy-cis,cis-muconate (R03307, EC 5.5.1.2). Catalysed by 3-carboxy-cis,cis-muconate cycloisomerase: SinmeB_4748.
  2-Carboxy-2,5-dihydro-5-oxofuran-2-acetate => 2-Oxo-2,3-dihydrofuran-5-acetate. 2-Carboxy-2,5-dihydro-5-oxofuran-2-acetate <=> 2-Oxo-2,3-dihydrofuran-5-acetate + CO2 (R03470, EC 4.1.1.44). Catalysed by 4-carboxymuconolactone decarboxylase: SinmeB_4745, SinmeB_5685, SinmeB_5712, SinmeB_6535.
  epsilon-Caprolactone => 6-Hydroxyhexanoic acid. epsilon-Caprolactone + H2O <=> 6-Hydroxyhexanoic acid (R03751, EC 3.1.1.17). Catalysed by gluconolactonase: SinmeB_4227, SinmeB_5508.
  Phenylpropanoate => cis-3-(Carboxy-ethyl)-3,5-cyclo-hexadiene-1,2-diol. Phenylpropanoate + Oxygen + NADH + H+ <=> cis-3-(Carboxy-ethyl)-3,5-cyclo-hexadiene-1,2-diol + NAD+ (R06782, EC 1.14.12.19). Catalysed by 3-phenylpropionate/trans-cinnamate dioxygenase ferredoxin reductase component: SinmeB_0404, SinmeB_2353, SinmeB_2357, SinmeB_4105, SinmeB_5874; 3-phenylpropionate/trans-cinnamate dioxygenase ferredoxin component: SinmeB_4106.
  1-Hydroxymethylnaphthalene => 1-Naphthaldehyde. 1-Hydroxymethylnaphthalene + NAD+ <=> 1-Naphthaldehyde + NADH + H+ (R06917, EC 1.1.1.1). Catalysed by S-(hydroxymethyl)glutathione dehydrogenase / alcohol dehydrogenase: SinmeB_1022, SinmeB_4493; alcohol dehydrogenase, propanol-preferring: SinmeB_5760, SinmeB_6211.
  (2-Naphthyl)methanol => 2-Naphthaldehyde. (2-Naphthyl)methanol + NAD+ <=> 2-Naphthaldehyde + NADH + H+ (R06927, EC 1.1.1.1). Catalysed by S-(hydroxymethyl)glutathione dehydrogenase / alcohol dehydrogenase: SinmeB_1022, SinmeB_4493; alcohol dehydrogenase, propanol-preferring: SinmeB_5760, SinmeB_6211.
